# Biosynthesis of amino acids - Tetragenococcus osmophilus
KEGG pathway too01230
Organism: Tetragenococcus osmophilus (Prokaryotes > Bacteria > Bacilli > Tetragenococcus)
The steps and any description are KEGG's general ones. This genome's genes are matched to them by orthology.
Class: Pathway map

This map presents a modular architecture of the biosynthesis pathways of twenty amino acids, which may be viewed as consisting of the core part and its extensions. The core part is the KEGG module for conversion of three-carbon compounds from glyceraldehyde-3P to pyruvate, together with the pathways around serine and glycine. This KEGG module is the most conserved one in the KEGG MODULE database and is found in almost all the completely sequenced genomes. The extensions are the pathways containing the reaction modules RM001, RM033, RM032, and RM002 for biosynthesis of branched-chain amino acids (left) and basic amino acids (bottom), and the pathways for biosynthesis of histidine and aromatic amino acids (top right). It is interesting to note that the so-called essential amino acids that cannot be synthesized in human and other organisms generally appear in these extensions. Furthermore, the bottom extension of basic amino acids appears to be most divergent containing multiple pathways for lysine biosynthesis and multiple gene sets for arginine biosynthesis.

## Glycolysis, core module involving three-carbon compounds (module M00002, complete in this genome)
(1) Glycerone phosphate <=> D-Glyceraldehyde 3-phosphate. D-Glyceraldehyde 3-phosphate <=> Glycerone phosphate (R01015, EC 5.3.1.1). Catalysed by triosephosphate isomerase (TIM): C7K38_00315.
(2) D-Glyceraldehyde 3-phosphate <=> 3-Phospho-D-glyceroyl phosphate. D-Glyceraldehyde 3-phosphate + Orthophosphate + NAD+ <=> 3-Phospho-D-glyceroyl phosphate + NADH + H+ (R01061, EC 1.2.1.12). Catalysed by glyceraldehyde 3-phosphate dehydrogenase (phosphorylating): gap (C7K38_00325).
(3) 3-Phospho-D-glyceroyl phosphate <=> 3-Phospho-D-glycerate. ATP + 3-Phospho-D-glycerate <=> ADP + 3-Phospho-D-glyceroyl phosphate (R01512, EC 2.7.2.3). Catalysed by phosphoglycerate kinase: pgk (C7K38_00320).
(4) 3-Phospho-D-glycerate <=> 2-Phospho-D-glycerate. 2-Phospho-D-glycerate <=> 3-Phospho-D-glycerate (R01518, EC 5.4.2.11). Catalysed by 2,3-bisphosphoglycerate-dependent phosphoglycerate mutase: C7K38_05525.
(5) 2-Phospho-D-glycerate <=> Phosphoenolpyruvate. 2-Phospho-D-glycerate <=> Phosphoenolpyruvate + H2O (R00658, EC 4.2.1.11). Catalysed by enolase 1/2/3: C7K38_00310.
(6) Phosphoenolpyruvate => Pyruvate. ATP + Pyruvate <=> ADP + Phosphoenolpyruvate (R00200, EC 2.7.1.40). Catalysed by pyruvate kinase: pyk (C7K38_07675).

## Threonine biosynthesis, aspartate => homoserine => threonine (module M00018, complete in this genome)
(1) L-Aspartate => 4-Phospho-L-aspartate. ATP + L-Aspartate <=> ADP + 4-Phospho-L-aspartate (R00480, EC 2.7.2.4). Catalysed by aspartate kinase: C7K38_01260.
(2) 4-Phospho-L-aspartate => L-Aspartate 4-semialdehyde. L-Aspartate 4-semialdehyde + Orthophosphate + NADP+ <=> 4-Phospho-L-aspartate + NADPH + H+ (R02291, EC 1.2.1.11). Catalysed by aspartate-semialdehyde dehydrogenase: C7K38_03070.
(3) L-Aspartate 4-semialdehyde => L-Homoserine. L-Homoserine + NAD+ <=> L-Aspartate 4-semialdehyde + NADH + H+ (R01773, EC 1.1.1.3). Catalysed by homoserine dehydrogenase: C7K38_10980. Alternatively: L-Homoserine + NADP+ <=> L-Aspartate 4-semialdehyde + NADPH + H+ (R01775, EC 1.1.1.3). Catalysed by homoserine dehydrogenase: C7K38_10980.
(4) L-Homoserine => O-Phospho-L-homoserine. ATP + L-Homoserine <=> ADP + O-Phospho-L-homoserine (R01771, EC 2.7.1.39). Catalysed by homoserine kinase: C7K38_10975.
(5) O-Phospho-L-homoserine => L-Threonine. O-Phospho-L-homoserine + H2O <=> L-Threonine + Orthophosphate (R01466, EC 4.2.3.1). Catalysed by threonine synthase: C7K38_09945.

## Formaldehyde assimilation, ribulose monophosphate pathway (module M00345, complete in this genome)
(1) D-Ribulose 5-phosphate + Formaldehyde <=> D-arabino-Hex-3-ulose 6-phosphate (R05338, EC 4.1.2.43). Catalysed by 3-hexulose-6-phosphate synthase: hxlA (C7K38_07925).
(2) D-arabino-Hex-3-ulose 6-phosphate <=> D-Fructose 6-phosphate (R05339, EC 5.3.1.27). Catalysed by 6-phospho-3-hexuloisomerase: hxlB (C7K38_07920), C7K38_08455.
(3) D-Fructose 6-phosphate <=> D-Fructose 1,6-bisphosphate. ATP + D-Fructose 6-phosphate <=> ADP + D-Fructose 1,6-bisphosphate (R00756, EC 2.7.1.11). Catalysed by 6-phosphofructokinase 1: pfkA (C7K38_07670).
(4) D-Fructose 1,6-bisphosphate <=> D-Glyceraldehyde 3-phosphate. D-Fructose 1,6-bisphosphate <=> Glycerone phosphate + D-Glyceraldehyde 3-phosphate (R01068, EC 4.1.2.13). Catalysed by fructose-bisphosphate aldolase, class II: fba (C7K38_01120), C7K38_01720.

## Proline biosynthesis, glutamate => proline (module M00015, complete in this genome)
(1) L-Glutamate => L-Glutamyl 5-phosphate. ATP + L-Glutamate <=> ADP + L-Glutamyl 5-phosphate (R00239, EC 2.7.2.11). Catalysed by glutamate 5-kinase: proB (C7K38_04300).
(2) L-Glutamyl 5-phosphate => L-Glutamate 5-semialdehyde. L-Glutamate 5-semialdehyde + Orthophosphate + NADP+ <=> L-Glutamyl 5-phosphate + NADPH + H+ (R03313, EC 1.2.1.41). Catalysed by glutamate-5-semialdehyde dehydrogenase: C7K38_04305.
(3) L-Glutamate 5-semialdehyde => (S)-1-Pyrroline-5-carboxylate. L-Glutamate 5-semialdehyde <=> (S)-1-Pyrroline-5-carboxylate + H2O (R03314). Non-enzymatic.
(4) (S)-1-Pyrroline-5-carboxylate => L-Proline. L-Proline + NADP+ <=> (S)-1-Pyrroline-5-carboxylate + NADPH + H+ (R01251, EC 1.5.1.2). Catalysed by pyrroline-5-carboxylate reductase: C7K38_03595.

## Arginine biosynthesis, ornithine => arginine (module M00844, complete in this genome)
(1) Carbamoyl phosphate + L-Ornithine => L-Citrulline. Carbamoyl phosphate + L-Ornithine <=> Orthophosphate + L-Citrulline (R01398, EC 2.1.3.3). Catalysed by ornithine carbamoyltransferase: argF (C7K38_04755).
(2) L-Citrulline + L-Aspartate => N-(L-Arginino)succinate. ATP + L-Citrulline + L-Aspartate <=> AMP + Diphosphate + N-(L-Arginino)succinate (R01954, EC 6.3.4.5). Catalysed by argininosuccinate synthase: C7K38_08830.
(3) N-(L-Arginino)succinate => L-Arginine + Fumarate. N-(L-Arginino)succinate <=> Fumarate + L-Arginine (R01086, EC 4.3.2.1). Catalysed by argininosuccinate lyase: argH (C7K38_08825).

## Cysteine biosynthesis, serine => cysteine (module M00021, complete in this genome)
(1) L-Serine => O-Acetyl-L-serine. L-Serine + Acetyl-CoA <=> O-Acetyl-L-serine + CoA (R00586, EC 2.3.1.30). Catalysed by serine O-acetyltransferase: C7K38_06630.
(2) O-Acetyl-L-serine + Hydrogen sulfide => L-Cysteine. O-Acetyl-L-serine + Hydrogen sulfide <=> L-Cysteine + Acetate (R00897, EC 2.5.1.47). Catalysed by cysteine synthase: cysK (C7K38_06605), C7K38_06620.

## Lysine biosynthesis, succinyl-DAP pathway, aspartate => lysine (module M00016, partly present)
(1) L-Aspartate => 4-Phospho-L-aspartate. Reaction R00480 (C7K38_01260), as in step 1 of module M00018.
(2) 4-Phospho-L-aspartate => L-Aspartate 4-semialdehyde. Reaction R02291 (C7K38_03070), as in step 2 of module M00018.
(3) L-Aspartate 4-semialdehyde => (2S,4S)-4-Hydroxy-2,3,4,5-tetrahydrodipicolinate. L-Aspartate 4-semialdehyde + Pyruvate <=> (2S,4S)-4-Hydroxy-2,3,4,5-tetrahydrodipicolinate + H2O (R10147, EC 4.3.3.7). Catalysed by 4-hydroxy-tetrahydrodipicolinate synthase: C7K38_01950, C7K38_06720.
(4) (2S,4S)-4-Hydroxy-2,3,4,5-tetrahydrodipicolinate => 2,3,4,5-Tetrahydrodipicolinate. 2,3,4,5-Tetrahydrodipicolinate + NAD+ + H2O <=> (2S,4S)-4-Hydroxy-2,3,4,5-tetrahydrodipicolinate + NADH + H+ (R04198, EC 1.17.1.8). Catalysed by 4-hydroxy-tetrahydrodipicolinate reductase: C7K38_06715. Alternatively: 2,3,4,5-Tetrahydrodipicolinate + NADP+ + H2O <=> (2S,4S)-4-Hydroxy-2,3,4,5-tetrahydrodipicolinate + NADPH + H+ (R04199, EC 1.17.1.8). Catalysed by 4-hydroxy-tetrahydrodipicolinate reductase: C7K38_06715.
(5) 2,3,4,5-Tetrahydrodipicolinate => N-Succinyl-2-L-amino-6-oxoheptanedioate. Succinyl-CoA + 2,3,4,5-Tetrahydrodipicolinate + H2O <=> CoA + N-Succinyl-2-L-amino-6-oxoheptanedioate (R04365, EC 2.3.1.117). Catalysed by 2,3,4,5-tetrahydropyridine-2,6-dicarboxylate N-succinyltransferase: dapD (C7K38_06710).
(6) N-Succinyl-2-L-amino-6-oxoheptanedioate => N-Succinyl-LL-2,6-diaminoheptanedioate. Reaction R04475. No gene is listed for this step.
(7) N-Succinyl-LL-2,6-diaminoheptanedioate => LL-2,6-Diaminoheptanedioate. N-Succinyl-LL-2,6-diaminoheptanedioate + H2O <=> Succinate + LL-2,6-Diaminoheptanedioate (R02734, EC 3.5.1.18). Catalysed by succinyl-diaminopimelate desuccinylase: C7K38_08545, C7K38_08790.
(8) LL-2,6-Diaminoheptanedioate <=> meso-2,6-Diaminoheptanedioate (R02735, EC 5.1.1.7). Catalysed by diaminopimelate epimerase: C7K38_06735.
(9) meso-2,6-Diaminoheptanedioate => L-Lysine. meso-2,6-Diaminoheptanedioate <=> L-Lysine + CO2 (R00451, EC 4.1.1.20). Catalysed by diaminopimelate decarboxylase: lysA (C7K38_06730).

## Methionine biosynthesis, aspartate => homoserine => methionine (module M00017, partly present)
(1) L-Aspartate => 4-Phospho-L-aspartate. Reaction R00480 (C7K38_01260), as in step 1 of module M00018.
(2) 4-Phospho-L-aspartate => L-Aspartate 4-semialdehyde. Reaction R02291 (C7K38_03070), as in step 2 of module M00018.
(3) L-Aspartate 4-semialdehyde => L-Homoserine. Reaction R01773 (C7K38_10980), as in step 3 of module M00018. Alternatively: Reaction R01775 (C7K38_10980), as in step 3 of module M00018.
(4) L-Homoserine => O-Succinyl-L-homoserine. Succinyl-CoA + L-Homoserine <=> CoA + O-Succinyl-L-homoserine (R01777, EC 2.3.1.46). Catalysed by homoserine O-succinyltransferase/O-acetyltransferase: C7K38_01915.
(5) O-Succinyl-L-homoserine => L-Cystathionine. Reaction R03260. No gene is listed for this step.
(6) From the product of step 3: L-Homoserine => O-Phospho-L-homoserine. Reaction R01771 (C7K38_10975), as in step 4 of module M00018.
(7) O-Phospho-L-homoserine => L-Cystathionine. Reaction R13363. No gene is listed for this step.
(8) L-Cystathionine => L-Homocysteine. L-Cystathionine + H2O <=> L-Homocysteine + Ammonia + Pyruvate (R01286, EC 4.4.1.13). Catalysed by cysteine-S-conjugate beta-lyase: C7K38_06625; cysteine-S-conjugate beta-lyase: C7K38_01570, C7K38_02055, C7K38_02300.
(9) L-Homocysteine => L-Methionine. Reaction R00946 or R04405. No gene is listed for this step.

## Shikimate pathway, phosphoenolpyruvate + erythrose-4P => chorismate (module M00022, partly present)
(1) Phosphoenolpyruvate + D-Erythrose 4-phosphate => 2-Dehydro-3-deoxy-D-arabino-heptonate 7-phosphate. Phosphoenolpyruvate + D-Erythrose 4-phosphate + H2O <=> 2-Dehydro-3-deoxy-D-arabino-heptonate 7-phosphate + Orthophosphate (R01826, EC 2.5.1.54). Catalysed by 3-deoxy-7-phosphoheptulonate synthase: aroF (C7K38_09545).
(2) 2-Dehydro-3-deoxy-D-arabino-heptonate 7-phosphate => 3-Dehydroquinate. 2-Dehydro-3-deoxy-D-arabino-heptonate 7-phosphate <=> 3-Dehydroquinate + Orthophosphate (R03083, EC 4.2.3.4). Catalysed by 3-dehydroquinate synthase: aroB (C7K38_09550).
(3) 3-Dehydroquinate => 3-Dehydroshikimate. 3-Dehydroquinate <=> 3-Dehydroshikimate + H2O (R03084, EC 4.2.1.10). Catalysed by 3-dehydroquinate dehydratase I: aroD (C7K38_07600).
(4) 3-Dehydroshikimate => Shikimate. Reaction R02413. No gene is listed for this step.
(5) Shikimate => Shikimate 3-phosphate. ATP + Shikimate <=> ADP + Shikimate 3-phosphate (R02412, EC 2.7.1.71). Catalysed by shikimate kinase: C7K38_09570.
(6) Shikimate 3-phosphate => 5-O-(1-Carboxyvinyl)-3-phosphoshikimate. Phosphoenolpyruvate + Shikimate 3-phosphate <=> Orthophosphate + 5-O-(1-Carboxyvinyl)-3-phosphoshikimate (R03460, EC 2.5.1.19). Catalysed by 3-phosphoshikimate 1-carboxyvinyltransferase: aroA (C7K38_09565).
(7) 5-O-(1-Carboxyvinyl)-3-phosphoshikimate => Chorismate. 5-O-(1-Carboxyvinyl)-3-phosphoshikimate <=> Chorismate + Orthophosphate (R01714, EC 4.2.3.5). Catalysed by chorismate synthase: C7K38_09555.

## Pentose phosphate pathway, non-oxidative phase, fructose-6P => ribose-5P (module M00007, partly present)
(1) D-Fructose 6-phosphate + D-Glyceraldehyde 3-phosphate <=> D-Erythrose 4-phosphate + D-Xylulose 5-phosphate (R01067, EC 2.2.1.1). Catalysed by transketolase: tkt (C7K38_09245).
(2) D-Erythrose 4-phosphate + D-Fructose 6-phosphate <=> Sedoheptulose 7-phosphate + D-Glyceraldehyde 3-phosphate. Reaction R08575. No gene is listed for this step.
(3) Sedoheptulose 7-phosphate + D-Glyceraldehyde 3-phosphate <=> D-Ribose 5-phosphate + D-Xylulose 5-phosphate (R01641, EC 2.2.1.1). Catalysed by transketolase: tkt.
(4) D-Xylulose 5-phosphate <=> D-Ribulose 5-phosphate. D-Ribulose 5-phosphate <=> D-Xylulose 5-phosphate (R01529, EC 5.1.3.1). Catalysed by ribulose-phosphate 3-epimerase: C7K38_01620, C7K38_04635, C7K38_07850.
(5) D-Ribulose 5-phosphate <=> D-Ribose 5-phosphate. D-Ribose 5-phosphate <=> D-Ribulose 5-phosphate (R01056, EC 5.3.1.6). Catalysed by ribose 5-phosphate isomerase A: C7K38_05535.

## Cysteine biosynthesis, methionine => cysteine (module M00609, partly present)
(1) L-Methionine => S-Adenosyl-L-methionine. Orthophosphate + Diphosphate + S-Adenosyl-L-methionine <=> ATP + L-Methionine + H2O (R00177, EC 2.5.1.6). Catalysed by S-adenosylmethionine synthetase: C7K38_05105.
(2) S-Adenosyl-L-methionine => S-Adenosyl-L-homocysteine. Reaction R10404. No gene is listed for this step.
(3) S-Adenosyl-L-homocysteine => S-Ribosyl-L-homocysteine. S-Adenosyl-L-homocysteine + H2O <=> S-Ribosyl-L-homocysteine + Adenine (R00194, EC 3.2.2.9). Catalysed by adenosylhomocysteine nucleosidase: C7K38_06235.
(4) S-Ribosyl-L-homocysteine => L-Homocysteine. S-Ribosyl-L-homocysteine <=> (S)-4,5-Dihydroxypentane-2,3-dione + L-Homocysteine (R01291, EC 4.4.1.21). Catalysed by S-ribosylhomocysteine lyase: C7K38_03950.
(5) L-Homocysteine => L-Cystathionine. Reaction R10305. No gene is listed for this step.
(6) L-Cystathionine => L-Cysteine. Reaction R01001. No gene is listed for this step.

## Serine biosynthesis, glycerate-3P => serine (module M00020, partly present)
(1) 3-Phospho-D-glycerate <=> 3-Phosphonooxypyruvate. 3-Phospho-D-glycerate + NAD+ <=> 3-Phosphonooxypyruvate + NADH + H+ (R01513, EC 1.1.1.95). Catalysed by D-3-phosphoglycerate dehydrogenase / 2-oxoglutarate reductase: C7K38_03095.
(2) 3-Phosphonooxypyruvate <=> O-Phospho-L-serine. O-Phospho-L-serine + 2-Oxoglutarate <=> 3-Phosphonooxypyruvate + L-Glutamate (R04173, EC 2.6.1.52). Catalysed by phosphoserine aminotransferase: C7K38_03100.
(3) O-Phospho-L-serine => L-Serine. Reaction R00582. No gene is listed for this step.

## Phenylalanine biosynthesis, chorismate => phenylpyruvate => phenylalanine (module M00024, partly present)
(1) Chorismate <=> Prephenate (R01715, EC 5.4.99.5). Catalysed by chorismate mutase: C7K38_08630.
(2) Prephenate => Phenylpyruvate. Prephenate <=> Phenylpyruvate + H2O + CO2 (R01373, EC 4.2.1.51). Catalysed by prephenate dehydratase: C7K38_09575.
(3) Phenylpyruvate => L-Phenylalanine. Reaction R00694. No gene is listed for this step.

## Further reactions
  3-Methyl-2-oxobutanoic acid <=> L-Valine. L-Valine + 2-Oxoglutarate <=> 3-Methyl-2-oxobutanoic acid + L-Glutamate (R01214, EC 2.6.1.42). Catalysed by branched-chain amino acid aminotransferase: C7K38_06490.
  (S)-3-Methyl-2-oxopentanoic acid <=> L-Isoleucine. L-Isoleucine + 2-Oxoglutarate <=> (S)-3-Methyl-2-oxopentanoic acid + L-Glutamate (R02199, EC 2.6.1.42). Catalysed by branched-chain amino acid aminotransferase: C7K38_06490.
  N-Acetyl-L-2-amino-6-oxopimelate => N6-Acetyl-LL-2,6-diaminoheptanedioate. N6-Acetyl-LL-2,6-diaminoheptanedioate + 2-Oxoglutarate <=> N-Acetyl-L-2-amino-6-oxopimelate + L-Glutamate (R04467, EC 2.6.1.-). Catalysed by aminotransferase: C7K38_07400.
  L-Arginine => L-Ornithine + Urea. L-Arginine + H2O <=> L-Ornithine + Urea (R00551, EC 3.5.3.1). Catalysed by arginase: C7K38_01405.
  Prephenate => 3-(4-Hydroxyphenyl)pyruvate. Prephenate + NAD+ <=> 3-(4-Hydroxyphenyl)pyruvate + CO2 + NADH + H+ (R01728, EC 1.3.1.12). Catalysed by prephenate dehydrogenase: C7K38_09560.
  L-Arogenate => L-Phenylalanine. L-Arogenate <=> L-Phenylalanine + H2O + CO2 (R00691, EC 4.2.1.51). Catalysed by prephenate dehydratase: C7K38_09575.
  D-Ribose 5-phosphate => 5-Phospho-alpha-D-ribose 1-diphosphate. ATP + D-Ribose 5-phosphate <=> AMP + 5-Phospho-alpha-D-ribose 1-diphosphate (R01049, EC 2.7.6.1). Catalysed by ribose-phosphate pyrophosphokinase: C7K38_04145, C7K38_06245.
  L-Histidinol phosphate => L-Histidinol. L-Histidinol phosphate + H2O <=> L-Histidinol + Orthophosphate (R03013, EC 3.1.3.15). Catalysed by histidinol-phosphatase (PHP family): C7K38_02990.
  L-Aspartate 4-semialdehyde => L-2,4-Diaminobutanoate. L-Glutamate + L-Aspartate 4-semialdehyde <=> 2-Oxoglutarate + L-2,4-Diaminobutanoate (R06977, EC 2.6.1.76). Catalysed by diaminobutyrate-2-oxoglutarate transaminase: C7K38_07940.
  Pyruvate => Oxaloacetate. ATP + Pyruvate + HCO3- <=> ADP + Orthophosphate + Oxaloacetate (R00344, EC 6.4.1.1). Catalysed by pyruvate carboxylase: C7K38_10110.
  L-Aspartate => L-Asparagine. ATP + L-Aspartate + L-Glutamine + H2O <=> AMP + Diphosphate + L-Asparagine + L-Glutamate (R00578, EC 6.3.5.4). Catalysed by asparagine synthase (glutamine-hydrolysing): asnB (C7K38_00855), asnB (C7K38_11085).
  L-Glutamate => L-Glutamine. ATP + L-Glutamate + Ammonia <=> ADP + Orthophosphate + L-Glutamine (R00253, EC 6.3.1.2). Catalysed by glutamine synthetase: glnA (C7K38_01130).
  Glycine <=> L-Serine. 5,10-Methylenetetrahydrofolate + Glycine + H2O <=> Tetrahydrofolate + L-Serine (R00945, EC 2.1.2.1). Catalysed by glycine hydroxymethyltransferase: glyA (C7K38_03695).
  2-Oxoglutarate <=> L-Glutamate. L-Alanine + 2-Oxoglutarate <=> Pyruvate + L-Glutamate (R00258, EC 2.6.1.2). Catalysed by alanine-synthesizing transaminase: C7K38_10265.
  (S)-1-Pyrroline-5-carboxylate => L-Proline. L-Proline + NAD+ <=> (S)-1-Pyrroline-5-carboxylate + NADH + H+ (R01248, EC 1.5.1.2). Catalysed by pyrroline-5-carboxylate reductase: C7K38_03595.
  O-Phospho-L-serine => L-Cysteine. O-Phospho-L-serine + Hydrogen sulfide <=> L-Cysteine + Orthophosphate (R07274, EC 2.5.1.47). Catalysed by cysteine synthase: cysK, C7K38_06620.
  L-Leucine <=> 4-Methyl-2-oxopentanoate. L-Leucine + 2-Oxoglutarate <=> 4-Methyl-2-oxopentanoate + L-Glutamate (R01090, EC 2.6.1.42). Catalysed by branched-chain amino acid aminotransferase: C7K38_06490.

## Modules complete in this genome
  Cysteine biosynthesis, serine => cysteine (M00021)
  Formaldehyde assimilation, ribulose monophosphate pathway (M00345)
  Glycolysis, core module involving three-carbon compounds (M00002)
  PRPP biosynthesis, ribose-5P => PRPP (M00005)
  Proline biosynthesis, glutamate => proline (M00015)
  Threonine biosynthesis, aspartate => homoserine => threonine (M00018)
  Pentose phosphate pathway, archaea, fructose-6P => ribose-5P (M00580)
  Arginine biosynthesis, ornithine => arginine (M00844)
